Gut microbiome atlas model msp_0222: Glycerophospholipid metabolism
Organism: [Clostridium] sp. CAG:354 28 25 (metagenomic species pangenome msp_0222)
13 reactions.
The model file names no subsystems; reactions are grouped by the subsystem or pathway that their identifiers have in BiGG, VMH, KEGG or MetaCyc, so a group may be only a fragment of its pathway.

- NADH + H+ + Glycerone-phosphate => NAD + Glycerol-3-phosphate in the cytosol. sn-Glycerol-3-phosphate:NAD+ 2-oxidoreductase (EC 1.1.1.8, 1.1.1.94, 1.1.1.261), no gene assigned.
- CTP + Glycerol-3-phosphate <=> PPi + CDPglycerol in the cytosol. CTP:sn-glycerol-3-phosphate cytidylyltransferase (EC 2.7.7.39), no gene assigned.
- Glycerol-3-phosphate + CDP-diacylglycerol => CMP + Phosphatidylglycerophosphate in the cytosol. CDPdiacylglycerol:sn-glycerol-3-phosphate 3-phosphatidyltransferase (EC 2.7.8.5), no gene assigned.
- H2O + Phosphatidylglycerophosphate => Phosphate + H+ + Phosphatidylglycerol in the cytosol. Phosphatidylglycerophosphate phosphohydrolase (EC 3.1.3.27), no gene assigned.
- CDP-diacylglycerol + Phosphatidylglycerol => CMP + Cardiolipin in the cytosol. rxn06081 (EC 2.7.8.-), no gene assigned.
- 2 Phosphatidylglycerol <=> Glycerol + Cardiolipin in the cytosol. cardiolipin synthase (EC 2.7.8.-), no gene assigned.
- NADPH + H+ + Glycerone-phosphate => NADP + Glycerol-3-phosphate in the cytosol. sn-Glycerol-3-phosphate:NADP+ 2-oxidoreductase (EC 1.1.1.261, 1.1.1.94), no gene assigned.
- H2O + Glycerophosphocholine => Glycerol-3-phosphate + Choline in the cytosol. sn-Glycero-3-phosphocholine glycerophosphohydrolase (EC 3.1.4.2, 3.1.4.46), no gene assigned.
- H2O + Glycerophosphoethanolamine => Glycerol-3-phosphate + Aminoethanol in the cytosol. sn-Glycero-3-phosphoethanolamine glycerophosphohydrolase (EC 3.1.4.2, 3.1.4.46), no gene assigned.
- CTP + 1,2-diacyl-sn-glycerol 3-phosphate <=> PPi + CDP-diacylglycerol in the cytosol. CTP:phosphatidate cytidyltransferase (EC 2.7.7.41), no gene assigned.
- S-Adenosyl-L-methionine + Phosphoethanolamine => S-Adenosyl-homocysteine + H+ + N-Methylethanolamine phosphate in the cytosol. S-Adenosyl-L-methionine:ethanolamine-phosphate N-methyltransferase (EC 2.1.1.103), no gene assigned.
- S-Adenosyl-homocysteine + H+ + Phosphocholine => S-Adenosyl-L-methionine + Phosphodimethylethanolamine in the cytosol. S-Adenosyl-L-methionine:phosphodimethylethanolamine (EC 2.1.1.103), no gene assigned.
- S-Adenosyl-L-methionine + N-Methylethanolamine phosphate => S-Adenosyl-homocysteine + H+ + Phosphodimethylethanolamine in the cytosol. S-Adenosyl-L-methionine:methylethanolamine phosphate (EC 2.1.1.103), no gene assigned.